One subsystem of 1403336.3 (emmamglass/Bacterial_Pathogens_GENRE_Database), a genome-scale metabolic model of Porphyromonas gingivalis AJW4: 17 reactions and 17 genes.
The model file names no subsystems; reactions are grouped by the subsystem or pathway that their identifiers have in BiGG, VMH, KEGG or MetaCyc, so a group may be only a fragment of its pathway.
The model names genes by KEGG entries, such as pgi:PG_0497. These are probably homologs, not this organism's own genes.

- H2O + 5-Methylthioadenosine ⇌ 5-Methylthio-D-ribose + Adenine in the cytosol. 5'-methylthioadenosine nucleosidase (EC 3.2.2.16, 3.2.2.9), encoded by pgi:PG_0497.
- H2O + S-Adenosyl-homocysteine ⇌ S-Ribosylhomocysteine + Adenine in the cytosol. S-Adenosyl-L-homocysteine homocysteinylribohydrolase (EC 3.2.2.9), encoded by pgi:PG_0497.
- S-Ribosylhomocysteine → N-(3-Oxododecanoyl)homoserine lactone + Homocysteine in the cytosol. S-(5-deoxy-D-ribos-5-yl)-L-homocysteine homocysteine-lyase[(4S)-4,5-dihydroxypentan-2,3-dione-forming] (EC 4.4.1.21), encoded by pgt:PGTDC60_1614.
- Homocysteine + 5-Methyltetrahydrofolate ⇌ L-Methionine + Tetrahydrofolate in the cytosol. 5-Methyltetrahydrofolate:L-homocysteine S-methyltransferase (EC 2.1.1.13), encoded by daa:AKL17_2636 or buy:D8S85_03065.
- H2O + ATP + L-Methionine → Phosphate + PPi + S-Adenosyl-L-methionine + H+ in the cytosol. Methionine Adenosyltransferase (EC 2.5.1.6), encoded by pgi:PG_1896.
- DNA cytosine + S-Adenosyl-L-methionine ⇌ DNA 5-methylcytosine + S-Adenosyl-homocysteine + H+ in the cytosol. DNA (cytosine-5-)-methyltransferase (EC 2.1.1.37), encoded by chm:B842_05150 or een:BBD30_02145 or ank:AnaeK_3948.
- H2O + L-Methionine → 2-Oxobutyrate + MTTL + NH3 in the cytosol. L-Methionine methanethiol-lyase (deaminating) (EC 4.4.1.11), encoded by cbi:CLJ_B0032 or pgt:PGTDC60_1459.
- 4-methylthio 2-oxobutyrate + L-Glutamate ⇌ 2-Oxoglutarate + L-Methionine in the cytosol. 2-keto-4-methylthiobutyrate transamination (EC 2.6.1.5, 2.6.1.57), encoded by mdv:C5Q96_00430.
- L-Cysteate + 2-Oxoglutarate ⇌ 3-Sulfopyruvate + L-Glutamate in the cytosol. L-Cysteate:2-oxoglutarate aminotransferase (EC 2.6.1.1), encoded by metz:METMT2_0222.
- 3-Sulfinoalanine + 2-Oxoglutarate ⇌ 3-Sulfinopyruvate + L-Glutamate in the cytosol. 3-Sulfino-L-Alanine:2-Oxoglutarate Aminotransferase (EC 2.6.1.1), encoded by metz:METMT2_0222.
- Mercaptopyruvate + L-Glutamate ⇌ L-Cysteine + 2-Oxoglutarate in the cytosol. CGT (EC 2.6.1.1, 2.6.1.3), encoded by metz:METMT2_0222.
- H2O + L-Cysteine → NH3 + Pyruvate + H+ + H2S in the cytosol. L-Cysteine Hydrogen-Sulfide-Lyase (Deaminating; Pyruvate-Forming) (EC 4.1.99.1, 4.4.1.1, 4.4.1.28), encoded by mig:Metig_0767.
- H2S + O-Acetyl-L-serine → Acetate + L-Cysteine in the cytosol. Cysteine Synthase (EC 2.5.1.47, 2.5.1.65), encoded by pfla:Pflav_073950.
- NAD + 2 L-Cysteine ⇌ NADH + H+ + L-Cystine in the cytosol. L-Cysteine:Nad+ Oxidoreductase (EC 1.8.1.6), no gene assigned.
- NAD + (2R)-3-Sulfolactate ⇌ NADH + H+ + 3-Sulfopyruvate in the cytosol. (R)-2-hydroxyacid:NAD+ oxidoreductase (EC 1.1.1.272, 1.1.1.337), encoded by pgn:PGN_1880.
- Acetyl-CoA + L-Serine ⇌ O-Acetyl-L-serine + CoA in the cytosol. Serine Acetyltransferase (EC 2.3.1.30), encoded by pgt:PGTDC60_0393.
- L-Serine ⇌ Dehydroalanine + H2O in the cytosol. L-Serine hydro-lyase (deaminating) (EC 4.3.1.17), encoded by pgn:PGN_2031.

Genes: metz:METMT2_0222, pgi:PG_1896, daa:AKL17_2636, buy:D8S85_03065, cbi:CLJ_B0032, pgt:PGTDC60_1459, chm:B842_05150, een:BBD30_02145, ank:AnaeK_3948, pgt:PGTDC60_1614, mdv:C5Q96_00430, pgi:PG_0497, pgt:PGTDC60_0393, pfla:Pflav_073950, pgn:PGN_1880, mig:Metig_0767, pgn:PGN_2031

Subsystem: Cysteine and methionine metabolism